Biosynthesis of nucleotide sugars - Buchnera aphidicola JF99 (Acyrthosiphon pisum)
KEGG pathway bajc01250
Organism: Buchnera aphidicola JF99 (Acyrthosiphon pisum) (Prokaryotes > Bacteria > Enterobacteria > Buchnera)
Projected from a reference pathway through KEGG orthologs, so not all of it need apply to this organism.
Class: Pathway map

[UDP-MurNAc biosynthesis, Fru-6P => UDP-MurNAc (module M00995, partly present)]
Step 1: D-Fructose 6-phosphate => D-Glucosamine 6-phosphate. Reaction R00768. No gene is listed for this step.
Step 2: D-Glucosamine 6-phosphate => alpha-D-Glucosamine 1-phosphate. alpha-D-Glucosamine 1-phosphate <=> D-Glucosamine 6-phosphate (R02060, EC 5.4.2.10). Catalysed by phosphoglucosamine mutase: glmM (CWS_02005).
Step 3: alpha-D-Glucosamine 1-phosphate => N-Acetyl-alpha-D-glucosamine 1-phosphate. Acetyl-CoA + alpha-D-Glucosamine 1-phosphate <=> CoA + N-Acetyl-alpha-D-glucosamine 1-phosphate (R05332, EC 2.3.1.157). Catalysed by bifunctional UDP-N-acetylglucosamine pyrophosphorylase / glucosamine-1-phosphate N-acetyltransferase: CWS_00140.
Step 4: N-Acetyl-alpha-D-glucosamine 1-phosphate => UDP-N-acetyl-alpha-D-glucosamine. UTP + N-Acetyl-alpha-D-glucosamine 1-phosphate <=> Diphosphate + UDP-N-acetyl-alpha-D-glucosamine (R00416, EC 2.7.7.23). Catalysed by bifunctional UDP-N-acetylglucosamine pyrophosphorylase / glucosamine-1-phosphate N-acetyltransferase: CWS_00140.
Step 5: UDP-N-acetyl-alpha-D-glucosamine => UDP-N-acetyl-3-(1-carboxyvinyl)-D-glucosamine. Phosphoenolpyruvate + UDP-N-acetyl-alpha-D-glucosamine <=> UDP-N-acetyl-3-(1-carboxyvinyl)-D-glucosamine + Orthophosphate (R00660, EC 2.5.1.7). Catalysed by UDP-N-acetylglucosamine 1-carboxyvinyltransferase: CWS_02030.
Step 6: UDP-N-acetyl-3-(1-carboxyvinyl)-D-glucosamine => UDP-N-acetylmuramate. UDP-N-acetylmuramate + NAD+ <=> UDP-N-acetyl-3-(1-carboxyvinyl)-D-glucosamine + NADH + H+ (R03191, EC 1.3.1.98). Catalysed by UDP-N-acetylmuramate dehydrogenase: murB (CWS_00210). Alternatively: UDP-N-acetylmuramate + NADP+ <=> UDP-N-acetyl-3-(1-carboxyvinyl)-D-glucosamine + NADPH + H+ (R03192, EC 1.3.1.98). Catalysed by UDP-N-acetylmuramate dehydrogenase: murB.

[Further reactions]
  Sedoheptulose 7-phosphate <=> D-glycero-beta-D-manno-Heptose 7-phosphate (R05645, EC 5.3.1.28). Catalysed by D-sedoheptulose 7-phosphate isomerase: gmhA (CWS_01305).
  Sedoheptulose 7-phosphate <=> D-glycero-alpha-D-manno-Heptose 7-phosphate (R09769, EC 5.3.1.28). Catalysed by D-sedoheptulose 7-phosphate isomerase: gmhA.
  alpha-D-Glucose 6-phosphate <=> D-Fructose 6-phosphate (R13199, EC 5.3.1.9). Catalysed by glucose-6-phosphate isomerase: pgi (CWS_02945).
